Reactions with no subsystem in an organism or community that the file does not name (part 2 of 4)
Subsystem of model_PC (akey7/RBC-GEM-akey7), a genome-scale metabolic model of an organism or community that the file does not name. It holds 852 reactions and 135 genes.

204. enzyme_METHBCYTBR_total_pc concentration
   enzyme_METHBCYTBR_total →  (protein compartment)
   Genes: (CYB5A and HBA1;HBA2 [HBA]) or (CYB5A and HBB) or (CYB5A and HBD) or (CYB5A and HBE1) or (CYB5A and HBG1) or (CYB5A and HBG2) or (CYB5A and HBM) or (CYB5A and HBZ) or (CYB5A and HBQ1) or (CYB5B and HBA1;HBA2 [HBA]) or (CYB5B and HBB) or (CYB5B and HBD) or (CYB5B and HBE1) or (CYB5B and HBG1) or (CYB5B and HBG2) or (CYB5B and HBM) or (CYB5B and HBZ) or (CYB5B and HBQ1)

205. cplx_COMPLEX_HBB_CYB5A_pc concentration
   2 protein_CYB5A + protein_HBB → cplx_COMPLEX_HBB_CYB5A  (protein compartment)
   Genes: CYB5A and HBB

206. cplx_COMPLEX_HBB_CYB5A_pc concentration
   cplx_COMPLEX_HBB_CYB5A →  (protein compartment)
   Genes: CYB5A and HBB

207. enzyme_METHBCYTBR_fwd_pc concentration
   0.361917 cplx_COMPLEX_HBB_CYB5A → enzyme_METHBCYTBR_fwd  (protein compartment)
   Genes: CYB5A and HBB

208. cplx_COMPLEX_HBD_CYB5A_pc concentration
   2 protein_CYB5A + protein_HBD → cplx_COMPLEX_HBD_CYB5A  (protein compartment)
   Genes: CYB5A and HBD

209. cplx_COMPLEX_HBD_CYB5A_pc concentration
   cplx_COMPLEX_HBD_CYB5A →  (protein compartment)
   Genes: CYB5A and HBD

210. enzyme_METHBCYTBR_fwd_pc concentration
   0.362334 cplx_COMPLEX_HBD_CYB5A → enzyme_METHBCYTBR_fwd  (protein compartment)
   Genes: CYB5A and HBD

211. cplx_COMPLEX_HBE1_CYB5A_pc concentration
   2 protein_CYB5A + protein_HBE1 → cplx_COMPLEX_HBE1_CYB5A  (protein compartment)
   Genes: CYB5A and HBE1

212. cplx_COMPLEX_HBE1_CYB5A_pc concentration
   cplx_COMPLEX_HBE1_CYB5A →  (protein compartment)
   Genes: CYB5A and HBE1

213. enzyme_METHBCYTBR_fwd_pc concentration
   0.363378 cplx_COMPLEX_HBE1_CYB5A → enzyme_METHBCYTBR_fwd  (protein compartment)
   Genes: CYB5A and HBE1

214. cplx_COMPLEX_HBG1_CYB5A_pc concentration
   2 protein_CYB5A + protein_HBG1 → cplx_COMPLEX_HBG1_CYB5A  (protein compartment)
   Genes: CYB5A and HBG1

215. cplx_COMPLEX_HBG1_CYB5A_pc concentration
   cplx_COMPLEX_HBG1_CYB5A →  (protein compartment)
   Genes: CYB5A and HBG1

216. enzyme_METHBCYTBR_fwd_pc concentration
   0.362833 cplx_COMPLEX_HBG1_CYB5A → enzyme_METHBCYTBR_fwd  (protein compartment)
   Genes: CYB5A and HBG1

217. cplx_COMPLEX_HBG2_CYB5A_pc concentration
   2 protein_CYB5A + protein_HBG2 → cplx_COMPLEX_HBG2_CYB5A  (protein compartment)
   Genes: CYB5A and HBG2

218. cplx_COMPLEX_HBG2_CYB5A_pc concentration
   cplx_COMPLEX_HBG2_CYB5A →  (protein compartment)
   Genes: CYB5A and HBG2

219. enzyme_METHBCYTBR_fwd_pc concentration
   0.362819 cplx_COMPLEX_HBG2_CYB5A → enzyme_METHBCYTBR_fwd  (protein compartment)
   Genes: CYB5A and HBG2

220. cplx_COMPLEX_HBM_CYB5A_pc concentration
   2 protein_CYB5A + protein_HBM → cplx_COMPLEX_HBM_CYB5A  (protein compartment)
   Genes: CYB5A and HBM

221. cplx_COMPLEX_HBM_CYB5A_pc concentration
   cplx_COMPLEX_HBM_CYB5A →  (protein compartment)
   Genes: CYB5A and HBM

222. enzyme_METHBCYTBR_fwd_pc concentration
   0.35922 cplx_COMPLEX_HBM_CYB5A → enzyme_METHBCYTBR_fwd  (protein compartment)
   Genes: CYB5A and HBM

223. cplx_COMPLEX_HBQ1_CYB5A_pc concentration
   2 protein_CYB5A + protein_HBQ1 → cplx_COMPLEX_HBQ1_CYB5A  (protein compartment)
   Genes: CYB5A and HBQ1

224. cplx_COMPLEX_HBQ1_CYB5A_pc concentration
   cplx_COMPLEX_HBQ1_CYB5A →  (protein compartment)
   Genes: CYB5A and HBQ1

225. enzyme_METHBCYTBR_fwd_pc concentration
   0.358461 cplx_COMPLEX_HBQ1_CYB5A → enzyme_METHBCYTBR_fwd  (protein compartment)
   Genes: CYB5A and HBQ1

226. cplx_COMPLEX_HBZ_CYB5A_pc concentration
   2 protein_CYB5A + protein_HBZ → cplx_COMPLEX_HBZ_CYB5A  (protein compartment)
   Genes: CYB5A and HBZ

227. cplx_COMPLEX_HBZ_CYB5A_pc concentration
   cplx_COMPLEX_HBZ_CYB5A →  (protein compartment)
   Genes: CYB5A and HBZ

228. enzyme_METHBCYTBR_fwd_pc concentration
   0.359382 cplx_COMPLEX_HBZ_CYB5A → enzyme_METHBCYTBR_fwd  (protein compartment)
   Genes: CYB5A and HBZ

229. cplx_COMPLEX_CYB5R3_B5B_pc concentration
   2 protein_CYB5B + protein_CYB5R3 → cplx_COMPLEX_CYB5R3_B5B  (protein compartment)
   Genes: CYB5B and CYB5R3

230. cplx_COMPLEX_CYB5R3_B5B_pc concentration
   cplx_COMPLEX_CYB5R3_B5B →  (protein compartment)
   Genes: CYB5B and CYB5R3

231. enzyme_FCYTOB5OXR_fwd_pc concentration
   0.535893 cplx_COMPLEX_CYB5R3_B5B → enzyme_FCYTOB5OXR_fwd  (protein compartment)
   Genes: CYB5B and CYB5R3

232. cplx_COMPLEX_HBA_CYB5B_pc concentration
   2 protein_CYB5B + protein_HBA → cplx_COMPLEX_HBA_CYB5B  (protein compartment)
   Genes: CYB5B and HBA1;HBA2 [HBA]

233. cplx_COMPLEX_HBA_CYB5B_pc concentration
   cplx_COMPLEX_HBA_CYB5B →  (protein compartment)
   Genes: CYB5B and HBA1;HBA2 [HBA]

234. enzyme_METHBCYTBR_fwd_pc concentration
   0.431099 cplx_COMPLEX_HBA_CYB5B → enzyme_METHBCYTBR_fwd  (protein compartment)
   Genes: CYB5B and HBA1;HBA2 [HBA]

235. cplx_COMPLEX_HBB_CYB5B_pc concentration
   2 protein_CYB5B + protein_HBB → cplx_COMPLEX_HBB_CYB5B  (protein compartment)
   Genes: CYB5B and HBB

236. cplx_COMPLEX_HBB_CYB5B_pc concentration
   cplx_COMPLEX_HBB_CYB5B →  (protein compartment)
   Genes: CYB5B and HBB

237. enzyme_METHBCYTBR_fwd_pc concentration
   0.435995 cplx_COMPLEX_HBB_CYB5B → enzyme_METHBCYTBR_fwd  (protein compartment)
   Genes: CYB5B and HBB

238. cplx_COMPLEX_HBD_CYB5B_pc concentration
   2 protein_CYB5B + protein_HBD → cplx_COMPLEX_HBD_CYB5B  (protein compartment)
   Genes: CYB5B and HBD

239. cplx_COMPLEX_HBD_CYB5B_pc concentration
   cplx_COMPLEX_HBD_CYB5B →  (protein compartment)
   Genes: CYB5B and HBD

240. enzyme_METHBCYTBR_fwd_pc concentration
   0.436386 cplx_COMPLEX_HBD_CYB5B → enzyme_METHBCYTBR_fwd  (protein compartment)
   Genes: CYB5B and HBD

241. cplx_COMPLEX_HBE1_CYB5B_pc concentration
   2 protein_CYB5B + protein_HBE1 → cplx_COMPLEX_HBE1_CYB5B  (protein compartment)
   Genes: CYB5B and HBE1

242. cplx_COMPLEX_HBE1_CYB5B_pc concentration
   cplx_COMPLEX_HBE1_CYB5B →  (protein compartment)
   Genes: CYB5B and HBE1

243. enzyme_METHBCYTBR_fwd_pc concentration
   0.437368 cplx_COMPLEX_HBE1_CYB5B → enzyme_METHBCYTBR_fwd  (protein compartment)
   Genes: CYB5B and HBE1

244. cplx_COMPLEX_HBG1_CYB5B_pc concentration
   2 protein_CYB5B + protein_HBG1 → cplx_COMPLEX_HBG1_CYB5B  (protein compartment)
   Genes: CYB5B and HBG1

245. cplx_COMPLEX_HBG1_CYB5B_pc concentration
   cplx_COMPLEX_HBG1_CYB5B →  (protein compartment)
   Genes: CYB5B and HBG1

246. enzyme_METHBCYTBR_fwd_pc concentration
   0.436856 cplx_COMPLEX_HBG1_CYB5B → enzyme_METHBCYTBR_fwd  (protein compartment)
   Genes: CYB5B and HBG1

247. cplx_COMPLEX_HBG2_CYB5B_pc concentration
   2 protein_CYB5B + protein_HBG2 → cplx_COMPLEX_HBG2_CYB5B  (protein compartment)
   Genes: CYB5B and HBG2

248. cplx_COMPLEX_HBG2_CYB5B_pc concentration
   cplx_COMPLEX_HBG2_CYB5B →  (protein compartment)
   Genes: CYB5B and HBG2

249. enzyme_METHBCYTBR_fwd_pc concentration
   0.436843 cplx_COMPLEX_HBG2_CYB5B → enzyme_METHBCYTBR_fwd  (protein compartment)
   Genes: CYB5B and HBG2

250. cplx_COMPLEX_HBM_CYB5B_pc concentration
   2 protein_CYB5B + protein_HBM → cplx_COMPLEX_HBM_CYB5B  (protein compartment)
   Genes: CYB5B and HBM

251. cplx_COMPLEX_HBM_CYB5B_pc concentration
   cplx_COMPLEX_HBM_CYB5B →  (protein compartment)
   Genes: CYB5B and HBM

252. enzyme_METHBCYTBR_fwd_pc concentration
   0.43346 cplx_COMPLEX_HBM_CYB5B → enzyme_METHBCYTBR_fwd  (protein compartment)
   Genes: CYB5B and HBM

253. cplx_COMPLEX_HBQ1_CYB5B_pc concentration
   2 protein_CYB5B + protein_HBQ1 → cplx_COMPLEX_HBQ1_CYB5B  (protein compartment)
   Genes: CYB5B and HBQ1

254. cplx_COMPLEX_HBQ1_CYB5B_pc concentration
   cplx_COMPLEX_HBQ1_CYB5B →  (protein compartment)
   Genes: CYB5B and HBQ1

255. enzyme_METHBCYTBR_fwd_pc concentration
   0.432748 cplx_COMPLEX_HBQ1_CYB5B → enzyme_METHBCYTBR_fwd  (protein compartment)
   Genes: CYB5B and HBQ1

256. cplx_COMPLEX_HBZ_CYB5B_pc concentration
   2 protein_CYB5B + protein_HBZ → cplx_COMPLEX_HBZ_CYB5B  (protein compartment)
   Genes: CYB5B and HBZ

257. cplx_COMPLEX_HBZ_CYB5B_pc concentration
   cplx_COMPLEX_HBZ_CYB5B →  (protein compartment)
   Genes: CYB5B and HBZ

258. enzyme_METHBCYTBR_fwd_pc concentration
   0.433612 cplx_COMPLEX_HBZ_CYB5B → enzyme_METHBCYTBR_fwd  (protein compartment)
   Genes: CYB5B and HBZ

259. cplx_COMPLEX_VCP_DERL1_pc concentration
   4 protein_DERL1 + 10 protein_VCP → cplx_COMPLEX_VCP_DERL1  (protein compartment)
   Genes: DERL1 and VCP

260. cplx_COMPLEX_VCP_DERL1_pc concentration
   cplx_COMPLEX_VCP_DERL1 →  (protein compartment)
   Genes: DERL1 and VCP

261. enzyme_NTPA_fwd_pc concentration
   4.18846 cplx_COMPLEX_VCP_DERL1 → enzyme_NTPA_fwd  (protein compartment)
   Genes: DERL1 and VCP

262. cplx_HETEROTETRAMER_SLC16A1_EMB_pc concentration
   2 protein_EMB + 2 protein_SLC16A1 → cplx_HETEROTETRAMER_SLC16A1_EMB  (protein compartment)
   Genes: EMB and SLC16A1

263. cplx_HETEROTETRAMER_SLC16A1_EMB_pc concentration
   cplx_HETEROTETRAMER_SLC16A1_EMB →  (protein compartment)
   Genes: EMB and SLC16A1

264. enzyme_L_LACt2_fwd_pc concentration
   1.15837 cplx_HETEROTETRAMER_SLC16A1_EMB → enzyme_L_LACt2_fwd  (protein compartment)
   Genes: EMB and SLC16A1

265. enzyme_L_LACt2_rev_pc concentration
   1.15837 cplx_HETEROTETRAMER_SLC16A1_EMB → enzyme_L_LACt2_rev  (protein compartment)
   Genes: EMB and SLC16A1

266. enzyme_PYRt2_fwd_pc concentration
   1.15837 cplx_HETEROTETRAMER_SLC16A1_EMB → enzyme_PYRt2_fwd  (protein compartment)
   Genes: EMB and SLC16A1

267. enzyme_PYRt2_rev_pc concentration
   1.15837 cplx_HETEROTETRAMER_SLC16A1_EMB → enzyme_PYRt2_rev  (protein compartment)
   Genes: EMB and SLC16A1

268. cplx_HETEROTETRAMER_SLC16A7_EMB_pc concentration
   2 protein_EMB + 2 protein_SLC16A7 → cplx_HETEROTETRAMER_SLC16A7_EMB  (protein compartment)
   Genes: EMB and SLC16A7

269. cplx_HETEROTETRAMER_SLC16A7_EMB_pc concentration
   cplx_HETEROTETRAMER_SLC16A7_EMB →  (protein compartment)
   Genes: EMB and SLC16A7

270. enzyme_L_LACt2_fwd_pc concentration
   1.1417 cplx_HETEROTETRAMER_SLC16A7_EMB → enzyme_L_LACt2_fwd  (protein compartment)
   Genes: EMB and SLC16A7

271. enzyme_L_LACt2_rev_pc concentration
   1.1417 cplx_HETEROTETRAMER_SLC16A7_EMB → enzyme_L_LACt2_rev  (protein compartment)
   Genes: EMB and SLC16A7

272. enzyme_PYRt2_fwd_pc concentration
   1.1417 cplx_HETEROTETRAMER_SLC16A7_EMB → enzyme_PYRt2_fwd  (protein compartment)
   Genes: EMB and SLC16A7

273. enzyme_PYRt2_rev_pc concentration
   1.1417 cplx_HETEROTETRAMER_SLC16A7_EMB → enzyme_PYRt2_rev  (protein compartment)
   Genes: EMB and SLC16A7

274. cplx_HOMODIMER_ENO1_pc concentration
   2 protein_ENO1 → cplx_HOMODIMER_ENO1  (protein compartment)
   Genes: ENO1

275. cplx_HOMODIMER_ENO1_pc concentration
   cplx_HOMODIMER_ENO1 →  (protein compartment)
   Genes: ENO1

276. enzyme_ENO_fwd_pc concentration
   0.708614 cplx_HOMODIMER_ENO1 → enzyme_ENO_fwd  (protein compartment)
   Genes: ENO1

277. enzyme_ENO_fwd_pc concentration
   enzyme_ENO_fwd → enzyme_ENO_total  (protein compartment)
   Genes: ENO1 or ENO2 or ENO3 or (ENO1 and ENO2) or (ENO1 and ENO3) or (ENO2 and ENO3)

278. enzyme_ENO_total_pc concentration
   enzyme_ENO_total →  (protein compartment)
   Genes: ENO1 or ENO2 or ENO3 or (ENO1 and ENO2) or (ENO1 and ENO3) or (ENO2 and ENO3)

279. enzyme_ENO_rev_pc concentration
   0.708614 cplx_HOMODIMER_ENO1 → enzyme_ENO_rev  (protein compartment)
   Genes: ENO1

280. enzyme_ENO_rev_pc concentration
   enzyme_ENO_rev → enzyme_ENO_total  (protein compartment)
   Genes: ENO1 or ENO2 or ENO3 or (ENO1 and ENO2) or (ENO1 and ENO3) or (ENO2 and ENO3)

281. cplx_HETERODIMER_ENO_AG_pc concentration
   protein_ENO1 + protein_ENO2 → cplx_HETERODIMER_ENO_AG  (protein compartment)
   Genes: ENO1 and ENO2

282. cplx_HETERODIMER_ENO_AG_pc concentration
   cplx_HETERODIMER_ENO_AG →  (protein compartment)
   Genes: ENO1 and ENO2

283. enzyme_ENO_fwd_pc concentration
   0.709073 cplx_HETERODIMER_ENO_AG → enzyme_ENO_fwd  (protein compartment)
   Genes: ENO1 and ENO2

284. enzyme_ENO_rev_pc concentration
   0.709073 cplx_HETERODIMER_ENO_AG → enzyme_ENO_rev  (protein compartment)
   Genes: ENO1 and ENO2

285. cplx_HETERODIMER_ENO_AB_pc concentration
   protein_ENO1 + protein_ENO3 → cplx_HETERODIMER_ENO_AB  (protein compartment)
   Genes: ENO1 and ENO3

286. cplx_HETERODIMER_ENO_AB_pc concentration
   cplx_HETERODIMER_ENO_AB →  (protein compartment)
   Genes: ENO1 and ENO3

287. enzyme_ENO_fwd_pc concentration
   0.707594 cplx_HETERODIMER_ENO_AB → enzyme_ENO_fwd  (protein compartment)
   Genes: ENO1 and ENO3

288. enzyme_ENO_rev_pc concentration
   0.707594 cplx_HETERODIMER_ENO_AB → enzyme_ENO_rev  (protein compartment)
   Genes: ENO1 and ENO3

289. cplx_HOMODIMER_ENO2_pc concentration
   2 protein_ENO2 → cplx_HOMODIMER_ENO2  (protein compartment)
   Genes: ENO2

290. cplx_HOMODIMER_ENO2_pc concentration
   cplx_HOMODIMER_ENO2 →  (protein compartment)
   Genes: ENO2

291. enzyme_ENO_fwd_pc concentration
   0.709532 cplx_HOMODIMER_ENO2 → enzyme_ENO_fwd  (protein compartment)
   Genes: ENO2

292. enzyme_ENO_rev_pc concentration
   0.709532 cplx_HOMODIMER_ENO2 → enzyme_ENO_rev  (protein compartment)
   Genes: ENO2

293. cplx_HETERODIMER_ENO_BG_pc concentration
   protein_ENO2 + protein_ENO3 → cplx_HETERODIMER_ENO_BG  (protein compartment)
   Genes: ENO2 and ENO3

294. cplx_HETERODIMER_ENO_BG_pc concentration
   cplx_HETERODIMER_ENO_BG →  (protein compartment)
   Genes: ENO2 and ENO3

295. enzyme_ENO_fwd_pc concentration
   0.708053 cplx_HETERODIMER_ENO_BG → enzyme_ENO_fwd  (protein compartment)
   Genes: ENO2 and ENO3

296. enzyme_ENO_rev_pc concentration
   0.708053 cplx_HETERODIMER_ENO_BG → enzyme_ENO_rev  (protein compartment)
   Genes: ENO2 and ENO3

297. cplx_HOMODIMER_ENO3_pc concentration
   2 protein_ENO3 → cplx_HOMODIMER_ENO3  (protein compartment)
   Genes: ENO3

298. cplx_HOMODIMER_ENO3_pc concentration
   cplx_HOMODIMER_ENO3 →  (protein compartment)
   Genes: ENO3

299. enzyme_ENO_fwd_pc concentration
   0.706573 cplx_HOMODIMER_ENO3 → enzyme_ENO_fwd  (protein compartment)
   Genes: ENO3

300. enzyme_ENO_rev_pc concentration
   0.706573 cplx_HOMODIMER_ENO3 → enzyme_ENO_rev  (protein compartment)
   Genes: ENO3

301. cplx_COMPLEX_VCP_NPLOC4_UFD1_FAF1_pc concentration
   protein_FAF1 + 6 protein_NPLOC4 → cplx_COMPLEX_VCP_NPLOC4_UFD1_FAF1  (protein compartment)
   Genes: FAF1 and NPLOC4 and UFD1 and VCP

302. cplx_COMPLEX_VCP_NPLOC4_UFD1_FAF1_pc concentration
   cplx_COMPLEX_VCP_NPLOC4_UFD1_FAF1 →  (protein compartment)
   Genes: FAF1 and NPLOC4 and UFD1 and VCP

303. enzyme_NTPA_fwd_pc concentration
   2.41025 cplx_COMPLEX_VCP_NPLOC4_UFD1_FAF1 → enzyme_NTPA_fwd  (protein compartment)
   Genes: FAF1 and NPLOC4 and UFD1 and VCP

304. cplx_COMPLEX_VCP_FAF1_pc concentration
   3 protein_FAF1 + 6 protein_VCP → cplx_COMPLEX_VCP_FAF1  (protein compartment)
   Genes: FAF1 and VCP

305. cplx_COMPLEX_VCP_FAF1_pc concentration
   cplx_COMPLEX_VCP_FAF1 →  (protein compartment)
   Genes: FAF1 and VCP

306. enzyme_NTPA_fwd_pc concentration
   3.38021 cplx_COMPLEX_VCP_FAF1 → enzyme_NTPA_fwd  (protein compartment)
   Genes: FAF1 and VCP

307. cplx_COMPLEX_VCP_NPLOC4_UFD1_FAF2_pc concentration
   protein_FAF2 + 6 protein_NPLOC4 → cplx_COMPLEX_VCP_NPLOC4_UFD1_FAF2  (protein compartment)
   Genes: FAF2 and NPLOC4 and UFD1 and VCP

308. cplx_COMPLEX_VCP_NPLOC4_UFD1_FAF2_pc concentration
   cplx_COMPLEX_VCP_NPLOC4_UFD1_FAF2 →  (protein compartment)
   Genes: FAF2 and NPLOC4 and UFD1 and VCP

309. enzyme_NTPA_fwd_pc concentration
   2.32999 cplx_COMPLEX_VCP_NPLOC4_UFD1_FAF2 → enzyme_NTPA_fwd  (protein compartment)
   Genes: FAF2 and NPLOC4 and UFD1 and VCP

310. cplx_HOMOTETRAMER_G6PD_pc concentration
   4 protein_G6PD → cplx_HOMOTETRAMER_G6PD  (protein compartment)
   Genes: G6PD

311. cplx_HOMOTETRAMER_G6PD_pc concentration
   cplx_HOMOTETRAMER_G6PD →  (protein compartment)
   Genes: G6PD

312. enzyme_G6PDH2_fwd_pc concentration
   1.41407 cplx_HOMOTETRAMER_G6PD → enzyme_G6PDH2_fwd  (protein compartment)
   Genes: G6PD

313. enzyme_G6PDH2_fwd_pc concentration
   enzyme_G6PDH2_fwd → enzyme_G6PDH2_total  (protein compartment)
   Genes: G6PD

314. enzyme_G6PDH2_total_pc concentration
   enzyme_G6PDH2_total →  (protein compartment)
   Genes: G6PD

315. cplx_HOMOTETRAMER_GAPDH_pc concentration
   4 protein_GAPDH → cplx_HOMOTETRAMER_GAPDH  (protein compartment)
   Genes: GAPDH

316. cplx_HOMOTETRAMER_GAPDH_pc concentration
   cplx_HOMOTETRAMER_GAPDH →  (protein compartment)
   Genes: GAPDH

317. enzyme_GAPD_fwd_pc concentration
   0.974261 cplx_HOMOTETRAMER_GAPDH → enzyme_GAPD_fwd  (protein compartment)
   Genes: GAPDH

318. enzyme_GAPD_fwd_pc concentration
   enzyme_GAPD_fwd → enzyme_GAPD_total  (protein compartment)
   Genes: GAPDH or GAPDHS

319. enzyme_GAPD_total_pc concentration
   enzyme_GAPD_total →  (protein compartment)
   Genes: GAPDH or GAPDHS

320. enzyme_GAPD_rev_pc concentration
   0.974261 cplx_HOMOTETRAMER_GAPDH → enzyme_GAPD_rev  (protein compartment)
   Genes: GAPDH

321. enzyme_GAPD_rev_pc concentration
   enzyme_GAPD_rev → enzyme_GAPD_total  (protein compartment)
   Genes: GAPDH or GAPDHS

322. cplx_HOMOTETRAMER_GAPDHS_pc concentration
   4 protein_GAPDHS → cplx_HOMOTETRAMER_GAPDHS  (protein compartment)
   Genes: GAPDHS

323. cplx_HOMOTETRAMER_GAPDHS_pc concentration
   cplx_HOMOTETRAMER_GAPDHS →  (protein compartment)
   Genes: GAPDHS

324. enzyme_GAPD_fwd_pc concentration
   1.14088 cplx_HOMOTETRAMER_GAPDHS → enzyme_GAPD_fwd  (protein compartment)
   Genes: GAPDHS

325. enzyme_GAPD_rev_pc concentration
   1.14088 cplx_HOMOTETRAMER_GAPDHS → enzyme_GAPD_rev  (protein compartment)
   Genes: GAPDHS

326. cplx_HOMODIMER_GPI_pc concentration
   2 protein_GPI → cplx_HOMODIMER_GPI  (protein compartment)
   Genes: GPI

327. cplx_HOMODIMER_GPI_pc concentration
   cplx_HOMODIMER_GPI →  (protein compartment)
   Genes: GPI

328. enzyme_PGI_fwd_pc concentration
   0.881958 cplx_HOMODIMER_GPI → enzyme_PGI_fwd  (protein compartment)
   Genes: GPI

329. enzyme_PGI_fwd_pc concentration
   enzyme_PGI_fwd → enzyme_PGI_total  (protein compartment)
   Genes: GPI

330. enzyme_PGI_total_pc concentration
   enzyme_PGI_total →  (protein compartment)
   Genes: GPI

331. enzyme_PGI_rev_pc concentration
   0.881958 cplx_HOMODIMER_GPI → enzyme_PGI_rev  (protein compartment)
   Genes: GPI

332. enzyme_PGI_rev_pc concentration
   enzyme_PGI_rev → enzyme_PGI_total  (protein compartment)
   Genes: GPI

333. cplx_HOMOTETRAMER_GPX1_pc concentration
   4 protein_GPX1 → cplx_HOMOTETRAMER_GPX1  (protein compartment)
   Genes: GPX1

334. cplx_HOMOTETRAMER_GPX1_pc concentration
   cplx_HOMOTETRAMER_GPX1 →  (protein compartment)
   Genes: GPX1

335. enzyme_GTHP_fwd_pc concentration
   0.673523 cplx_HOMOTETRAMER_GPX1 → enzyme_GTHP_fwd  (protein compartment)
   Genes: GPX1

336. enzyme_GTHP_fwd_pc concentration
   enzyme_GTHP_fwd → enzyme_GTHP_total  (protein compartment)
   Genes: GPX1 or GPX4

337. enzyme_GTHP_total_pc concentration
   enzyme_GTHP_total →  (protein compartment)
   Genes: GPX1 or GPX4

338. cplx_MONOMER_GPX4_pc concentration
   protein_GPX4 → cplx_MONOMER_GPX4  (protein compartment)
   Genes: GPX4

339. cplx_MONOMER_GPX4_pc concentration
   cplx_MONOMER_GPX4 →  (protein compartment)
   Genes: GPX4

340. enzyme_GTHP_fwd_pc concentration
   0.217068 cplx_MONOMER_GPX4 → enzyme_GTHP_fwd  (protein compartment)
   Genes: GPX4

341. cplx_HOMOTETRAMER_GRIA1_pc concentration
   4 protein_GRIA1 → cplx_HOMOTETRAMER_GRIA1  (protein compartment)
   Genes: GRIA1

342. cplx_HOMOTETRAMER_GRIA1_pc concentration
   cplx_HOMOTETRAMER_GRIA1 →  (protein compartment)
   Genes: GRIA1

343. enzyme_Kt1_fwd_pc concentration
   2.11746 cplx_HOMOTETRAMER_GRIA1 → enzyme_Kt1_fwd  (protein compartment)
   Genes: GRIA1

344. enzyme_Kt1_fwd_pc concentration
   enzyme_Kt1_fwd → enzyme_Kt1_total  (protein compartment)
   Genes: KCNN4 or KCNAB2 or KCNK5 or PIEZO1 or P2RX1 or P2RX2 or P2RX7 or PANX1 or GRIA1 or TMEM109 or SLC22A4 or VDAC1

345. enzyme_Kt1_total_pc concentration
   enzyme_Kt1_total →  (protein compartment)
   Genes: KCNN4 or KCNAB2 or KCNK5 or PIEZO1 or P2RX1 or P2RX2 or P2RX7 or PANX1 or GRIA1 or TMEM109 or SLC22A4 or VDAC1

346. enzyme_NAt_fwd_pc concentration
   2.11746 cplx_HOMOTETRAMER_GRIA1 → enzyme_NAt_fwd  (protein compartment)
   Genes: GRIA1

347. enzyme_NAt_fwd_pc concentration
   enzyme_NAt_fwd → enzyme_NAt_total  (protein compartment)
   Genes: SCN9A or SCN4A or PIEZO1 or P2RX1 or P2RX2 or P2RX7 or PANX1 or GRIA1 or VDAC1

348. enzyme_NAt_total_pc concentration
   enzyme_NAt_total →  (protein compartment)
   Genes: SCN9A or SCN4A or PIEZO1 or P2RX1 or P2RX2 or P2RX7 or PANX1 or GRIA1 or VDAC1

349. enzyme_CA2t_fwd_pc concentration
   2.11746 cplx_HOMOTETRAMER_GRIA1 → enzyme_CA2t_fwd  (protein compartment)
   Genes: GRIA1

350. cplx_HOMODIMER_GSR_pc concentration
   2 protein_GSR → cplx_HOMODIMER_GSR  (protein compartment)
   Genes: GSR

351. cplx_HOMODIMER_GSR_pc concentration
   cplx_HOMODIMER_GSR →  (protein compartment)
   Genes: GSR

352. enzyme_GTHOy_fwd_pc concentration
   0.759094 cplx_HOMODIMER_GSR → enzyme_GTHOy_fwd  (protein compartment)
   Genes: GSR

353. enzyme_GTHOy_fwd_pc concentration
   enzyme_GTHOy_fwd → enzyme_GTHOy_total  (protein compartment)
   Genes: GSR

354. enzyme_GTHOy_total_pc concentration
   enzyme_GTHOy_total →  (protein compartment)
   Genes: GSR

355. cplx_MONOMER_HBA_pc concentration
   protein_HBA → cplx_MONOMER_HBA  (protein compartment)
   Genes: HBA1;HBA2 [HBA]

356. cplx_MONOMER_HBA_pc concentration
   cplx_MONOMER_HBA →  (protein compartment)
   Genes: HBA1;HBA2 [HBA]

357. enzyme_HB23DPGB_fwd_pc concentration
   0.180739 cplx_MONOMER_HBA → enzyme_HB23DPGB_fwd  (protein compartment)
   Genes: HBA1;HBA2 [HBA]

358. enzyme_HB23DPGB_fwd_pc concentration
   enzyme_HB23DPGB_fwd → enzyme_HB23DPGB_total  (protein compartment)
   Genes: HBA1;HBA2 [HBA] or HBB or HBD or HBE1 or HBG1 or HBG2 or HBM or HBQ1 or HBZ

359. enzyme_HB23DPGB_total_pc concentration
   enzyme_HB23DPGB_total →  (protein compartment)
   Genes: HBA1;HBA2 [HBA] or HBB or HBD or HBE1 or HBG1 or HBG2 or HBM or HBQ1 or HBZ

360. enzyme_HB23DPGB_rev_pc concentration
   0.180739 cplx_MONOMER_HBA → enzyme_HB23DPGB_rev  (protein compartment)
   Genes: HBA1;HBA2 [HBA]

361. enzyme_HB23DPGB_rev_pc concentration
   enzyme_HB23DPGB_rev → enzyme_HB23DPGB_total  (protein compartment)
   Genes: HBA1;HBA2 [HBA] or HBB or HBD or HBE1 or HBG1 or HBG2 or HBM or HBQ1 or HBZ

362. enzyme_HBO2B1_fwd_pc concentration
   0.180739 cplx_MONOMER_HBA → enzyme_HBO2B1_fwd  (protein compartment)
   Genes: HBA1;HBA2 [HBA]

363. enzyme_HBO2B1_fwd_pc concentration
   enzyme_HBO2B1_fwd → enzyme_HBO2B1_total  (protein compartment)
   Genes: HBA1;HBA2 [HBA] or HBB or HBD or HBE1 or HBG1 or HBG2 or HBM or HBQ1 or HBZ

364. enzyme_HBO2B1_total_pc concentration
   enzyme_HBO2B1_total →  (protein compartment)
   Genes: HBA1;HBA2 [HBA] or HBB or HBD or HBE1 or HBG1 or HBG2 or HBM or HBQ1 or HBZ

365. enzyme_HBO2B1_rev_pc concentration
   0.180739 cplx_MONOMER_HBA → enzyme_HBO2B1_rev  (protein compartment)
   Genes: HBA1;HBA2 [HBA]

366. enzyme_HBO2B1_rev_pc concentration
   enzyme_HBO2B1_rev → enzyme_HBO2B1_total  (protein compartment)
   Genes: HBA1;HBA2 [HBA] or HBB or HBD or HBE1 or HBG1 or HBG2 or HBM or HBQ1 or HBZ

367. enzyme_HBO2B2_fwd_pc concentration
   0.180739 cplx_MONOMER_HBA → enzyme_HBO2B2_fwd  (protein compartment)
   Genes: HBA1;HBA2 [HBA]

368. enzyme_HBO2B2_fwd_pc concentration
   enzyme_HBO2B2_fwd → enzyme_HBO2B2_total  (protein compartment)
   Genes: HBA1;HBA2 [HBA] or HBB or HBD or HBE1 or HBG1 or HBG2 or HBM or HBQ1 or HBZ

369. enzyme_HBO2B2_total_pc concentration
   enzyme_HBO2B2_total →  (protein compartment)
   Genes: HBA1;HBA2 [HBA] or HBB or HBD or HBE1 or HBG1 or HBG2 or HBM or HBQ1 or HBZ

370. enzyme_HBO2B2_rev_pc concentration
   0.180739 cplx_MONOMER_HBA → enzyme_HBO2B2_rev  (protein compartment)
   Genes: HBA1;HBA2 [HBA]

371. enzyme_HBO2B2_rev_pc concentration
   enzyme_HBO2B2_rev → enzyme_HBO2B2_total  (protein compartment)
   Genes: HBA1;HBA2 [HBA] or HBB or HBD or HBE1 or HBG1 or HBG2 or HBM or HBQ1 or HBZ

372. enzyme_OXYHBAOX_fwd_pc concentration
   0.180739 cplx_MONOMER_HBA → enzyme_OXYHBAOX_fwd  (protein compartment)
   Genes: HBA1;HBA2 [HBA]

373. enzyme_OXYHBAOX_fwd_pc concentration
   enzyme_OXYHBAOX_fwd → enzyme_OXYHBAOX_total  (protein compartment)
   Genes: HBA1;HBA2 [HBA] or HBB or HBD or HBE1 or HBG1 or HBG2 or HBM or HBQ1 or HBZ

374. enzyme_OXYHBAOX_total_pc concentration
   enzyme_OXYHBAOX_total →  (protein compartment)
   Genes: HBA1;HBA2 [HBA] or HBB or HBD or HBE1 or HBG1 or HBG2 or HBM or HBQ1 or HBZ

375. cplx_MONOMER_HBB_pc concentration
   protein_HBB → cplx_MONOMER_HBB  (protein compartment)
   Genes: HBB

376. cplx_MONOMER_HBB_pc concentration
   cplx_MONOMER_HBB →  (protein compartment)
   Genes: HBB

377. enzyme_HB23DPGB_fwd_pc concentration
   0.187254 cplx_MONOMER_HBB → enzyme_HB23DPGB_fwd  (protein compartment)
   Genes: HBB

378. enzyme_HB23DPGB_rev_pc concentration
   0.187254 cplx_MONOMER_HBB → enzyme_HB23DPGB_rev  (protein compartment)
   Genes: HBB

379. enzyme_HBO2B1_fwd_pc concentration
   0.187254 cplx_MONOMER_HBB → enzyme_HBO2B1_fwd  (protein compartment)
   Genes: HBB

380. enzyme_HBO2B1_rev_pc concentration
   0.187254 cplx_MONOMER_HBB → enzyme_HBO2B1_rev  (protein compartment)
   Genes: HBB

381. enzyme_HBO2B2_fwd_pc concentration
   0.187254 cplx_MONOMER_HBB → enzyme_HBO2B2_fwd  (protein compartment)
   Genes: HBB

382. enzyme_HBO2B2_rev_pc concentration
   0.187254 cplx_MONOMER_HBB → enzyme_HBO2B2_rev  (protein compartment)
   Genes: HBB

383. enzyme_OXYHBAOX_fwd_pc concentration
   0.187254 cplx_MONOMER_HBB → enzyme_OXYHBAOX_fwd  (protein compartment)
   Genes: HBB

384. cplx_MONOMER_HBD_pc concentration
   protein_HBD → cplx_MONOMER_HBD  (protein compartment)
   Genes: HBD

385. cplx_MONOMER_HBD_pc concentration
   cplx_MONOMER_HBD →  (protein compartment)
   Genes: HBD

386. enzyme_HB23DPGB_fwd_pc concentration
   0.187773 cplx_MONOMER_HBD → enzyme_HB23DPGB_fwd  (protein compartment)
   Genes: HBD

387. enzyme_HB23DPGB_rev_pc concentration
   0.187773 cplx_MONOMER_HBD → enzyme_HB23DPGB_rev  (protein compartment)
   Genes: HBD

388. enzyme_HBO2B1_fwd_pc concentration
   0.187773 cplx_MONOMER_HBD → enzyme_HBO2B1_fwd  (protein compartment)
   Genes: HBD

389. enzyme_HBO2B1_rev_pc concentration
   0.187773 cplx_MONOMER_HBD → enzyme_HBO2B1_rev  (protein compartment)
   Genes: HBD

390. enzyme_HBO2B2_fwd_pc concentration
   0.187773 cplx_MONOMER_HBD → enzyme_HBO2B2_fwd  (protein compartment)
   Genes: HBD

391. enzyme_HBO2B2_rev_pc concentration
   0.187773 cplx_MONOMER_HBD → enzyme_HBO2B2_rev  (protein compartment)
   Genes: HBD

392. enzyme_OXYHBAOX_fwd_pc concentration
   0.187773 cplx_MONOMER_HBD → enzyme_OXYHBAOX_fwd  (protein compartment)
   Genes: HBD

393. cplx_MONOMER_HBE1_pc concentration
   protein_HBE1 → cplx_MONOMER_HBE1  (protein compartment)
   Genes: HBE1

394. cplx_MONOMER_HBE1_pc concentration
   cplx_MONOMER_HBE1 →  (protein compartment)
   Genes: HBE1

395. enzyme_HB23DPGB_fwd_pc concentration
   0.189072 cplx_MONOMER_HBE1 → enzyme_HB23DPGB_fwd  (protein compartment)
   Genes: HBE1

396. enzyme_HB23DPGB_rev_pc concentration
   0.189072 cplx_MONOMER_HBE1 → enzyme_HB23DPGB_rev  (protein compartment)
   Genes: HBE1

397. enzyme_HBO2B1_fwd_pc concentration
   0.189072 cplx_MONOMER_HBE1 → enzyme_HBO2B1_fwd  (protein compartment)
   Genes: HBE1

398. enzyme_HBO2B1_rev_pc concentration
   0.189072 cplx_MONOMER_HBE1 → enzyme_HBO2B1_rev  (protein compartment)
   Genes: HBE1

399. enzyme_HBO2B2_fwd_pc concentration
   0.189072 cplx_MONOMER_HBE1 → enzyme_HBO2B2_fwd  (protein compartment)
   Genes: HBE1

400. enzyme_HBO2B2_rev_pc concentration
   0.189072 cplx_MONOMER_HBE1 → enzyme_HBO2B2_rev  (protein compartment)
   Genes: HBE1

401. enzyme_OXYHBAOX_fwd_pc concentration
   0.189072 cplx_MONOMER_HBE1 → enzyme_OXYHBAOX_fwd  (protein compartment)
   Genes: HBE1

402. cplx_MONOMER_HBG1_pc concentration
   protein_HBG1 → cplx_MONOMER_HBG1  (protein compartment)
   Genes: HBG1

403. cplx_MONOMER_HBG1_pc concentration
   cplx_MONOMER_HBG1 →  (protein compartment)
   Genes: HBG1

404. enzyme_HB23DPGB_fwd_pc concentration
   0.188394 cplx_MONOMER_HBG1 → enzyme_HB23DPGB_fwd  (protein compartment)
   Genes: HBG1

405. enzyme_HB23DPGB_rev_pc concentration
   0.188394 cplx_MONOMER_HBG1 → enzyme_HB23DPGB_rev  (protein compartment)
   Genes: HBG1

406. enzyme_HBO2B1_fwd_pc concentration
   0.188394 cplx_MONOMER_HBG1 → enzyme_HBO2B1_fwd  (protein compartment)
   Genes: HBG1

407. enzyme_HBO2B1_rev_pc concentration
   0.188394 cplx_MONOMER_HBG1 → enzyme_HBO2B1_rev  (protein compartment)
   Genes: HBG1

408. enzyme_HBO2B2_fwd_pc concentration
   0.188394 cplx_MONOMER_HBG1 → enzyme_HBO2B2_fwd  (protein compartment)
   Genes: HBG1

409. enzyme_HBO2B2_rev_pc concentration
   0.188394 cplx_MONOMER_HBG1 → enzyme_HBO2B2_rev  (protein compartment)
   Genes: HBG1